C5-Branched dibasic acid metabolism - Altererythrobacter sp. N1
KEGG pathway altn00660
Organism: Altererythrobacter sp. N1 (Prokaryotes > Bacteria > Alphaproteobacteria > Altererythrobacter)
The steps and any description are KEGG's general ones. This genome's genes are matched to them by orthology.
Only part of this genome's gene assignments is listed here.
Class: Metabolism > Carbohydrate metabolism

## Isoleucine biosynthesis, pyruvate => 2-oxobutanoate (module M00535, partly present)
1) Pyruvate => (R)-2-Methylmalate. Reaction R07399.
2) (R)-2-Methylmalate <=> 2-Methylmaleate. (R)-2-Methylmalate <=> 2-Methylmaleate + H2O (R03896, EC 4.2.1.35). Catalysed by 3-isopropylmalate/(R)-2-methylmalate dehydratase large subunit: leuC (LBX01_06520); 3-isopropylmalate/(R)-2-methylmalate dehydratase small subunit: leuD (LBX01_06505).
3) 2-Methylmaleate <=> D-erythro-3-Methylmalate. 2-Methylmaleate + H2O <=> D-erythro-3-Methylmalate (R03898, EC 4.2.1.35). Catalysed by 3-isopropylmalate/(R)-2-methylmalate dehydratase large subunit: leuC; 3-isopropylmalate/(R)-2-methylmalate dehydratase small subunit: leuD.
4) D-erythro-3-Methylmalate <=> 2-Oxobutanoate. 2-Oxobutanoate + CO2 + NADH + H+ <=> D-erythro-3-Methylmalate + NAD+ (R00994, EC 1.1.1.85). Catalysed by 3-isopropylmalate dehydrogenase: leuB (LBX01_07625).

## Further reactions
Pyruvate => (S)-2-Acetolactate. (S)-2-Acetolactate + CO2 <=> 2 Pyruvate (R00226, EC 2.2.1.6). Catalysed by acetolactate synthase I/III small subunit: ilvN (LBX01_12460).
Itaconate <=> Itaconyl-CoA. ATP + Itaconate + CoA <=> ADP + Orthophosphate + Itaconyl-CoA (R02404, EC 6.2.1.5). Catalysed by succinyl-CoA synthetase alpha subunit: sucD (LBX01_10160); succinyl-CoA synthetase beta subunit: sucC (LBX01_05835).
